Folate Metabolism in Escherichia coli (genome 562.54942)
Subsystem of BiGGr 562_54942, a genome-scale metabolic model of Escherichia coli (genome 562.54942). It holds 7 reactions and 8 genes.
The model file names no subsystems; reactions are grouped by the subsystem or pathway that their identifiers have in BiGG, VMH, KEGG or MetaCyc, so a group may be only a fragment of its pathway.

1. Glycolaldehyde dehydrogenase, EC 1.2.1.21
   (Z)-1,2-ethenediol + H2O + NAD(1-) → glycolate + 2 hydron + NADH(2-)  (cytosol)
   Genes: ECAGCDON_01325

2. methenyltetrahydrofolate cyclohydrolase, EC 1.5.1.15, 3.5.4.9
   H2O + (6R)-5,10-methenyltetrahydrofolate ⇌ (6R)-10-formyltetrahydrofolate(2-) + hydron  (cytosol)
   Genes: ECAGCDON_00426

3. formyltetrahydrofolate deformylase, EC 3.5.1.10
   (6R)-10-formyltetrahydrofolate(2-) + H2O → formate + hydron + (6S)-5,6,7,8-tetrahydrofolate(2-)  (cytosol)
   Genes: ECAGCDON_01135

4. formate-tetrahydrofolate ligase, EC 6.3.4.3
   ATP(4-) + formate + (6S)-5,6,7,8-tetrahydrofolate(2-) → (6R)-10-formyltetrahydrofolate(2-) + ADP(3-) + phosphate  (cytosol)

5. Glycine Cleavage System, EC 1.4.4.2, 1.8.1.4, 2.1.2.10
   glycine + NAD(1-) + (6S)-5,6,7,8-tetrahydrofolate(2-) → CO2 + (6R)-5,10-methylenetetrahydrofolate(2-) + NADH(2-) + ammonium  (cytosol)
   Genes: ECAGCDON_02823 and ECAGCDON_02822 and ECAGCDON_00109 and ECAGCDON_02824

6. methylenetetrahydrofolate dehydrogenase (NADP), EC 1.5.1.5
   (6R)-5,10-methylenetetrahydrofolate(2-) + NADP(3-) ⇌ (6R)-5,10-methenyltetrahydrofolate + NADPH(4-)  (cytosol)
   Genes: ECAGCDON_00426

7. Aminomethyltransferase, EC 2.1.2.10
   H2O + (6R)-5,10-methenyltetrahydrofolate → (6S)-5-formyltetrahydrofolate(2-) + hydron  (cytosol)
   Genes: ECAGCDON_02474

Genes: ECAGCDON_01135, ECAGCDON_02823, ECAGCDON_02822, ECAGCDON_00109, ECAGCDON_02824, ECAGCDON_00426, ECAGCDON_01325, ECAGCDON_02474